B2M13 (sirno/niche_expansion_data): Glycerophospholipid metabolism (part 2 of 2)
Organism: an organism or community that the file does not name
176 reactions and 22 genes.
The model file names no subsystems; reactions are grouped by the subsystem or pathway that their identifiers have in BiGG, VMH, KEGG or MetaCyc, so a group may be only a fragment of its pathway.

92. Glycerophosphodiester phosphodiesterase (Glycerophosphoinositol) (GPDDA5pp), EC 3.1.4.44
   Sn-Glycero-3-phospho-1-inositol + H2O -> Glycerol 3-phosphate + H+ + Myo-Inositol  (periplasm)
   Genes: SEED_fig_6666666_289157_peg_2123

93. Lysophospholipase L2 (2-acylglycerophosphoethanolamine, n-C16:0) (LPLIPAL2E160), EC 3.1.1.5
   2-Acyl-sn-glycero-3-phosphoethanolamine (n-C16:0) + H2O -> Sn-Glycero-3-phosphoethanolamine + H+ + Hexadecanoate (n-C16:0)  (cytosol)
   Genes: SEED_fig_6666666_289157_peg_1640

94. Glycerophosphodiester phosphodiesterase (Glycerophosphoethanolamine) (GPDDA2), EC 3.1.4.46
   Sn-Glycero-3-phosphoethanolamine + H2O -> Ethanolamine + Glycerol 3-phosphate + H+  (cytosol)
   Genes: SEED_fig_6666666_289157_peg_2123 or SEED_fig_6666666_289157_peg_40

95. 2-acyl-glycerophospho-ethanolamine acyltransferase (n-C16:0) (2AGPEAT160), EC 2.3.1.40
   2-Acyl-sn-glycero-3-phosphoethanolamine (n-C16:0) + ATP + Hexadecanoate (n-C16:0) -> AMP + Phosphatidylethanolamine (dihexadecanoyl, n-C16:0) + Diphosphate  (cytosol)
   Genes: SEED_fig_6666666_289157_peg_755

96. 2-acyl-glycerophospho-glycerol acyltransferase (n-C16:0) (2AGPGAT160)
   2-Acyl-sn-glycero-3-phosphoglycerol (n-C16:0) + ATP + Hexadecanoate (n-C16:0) -> AMP + Phosphatidylglycerol (dihexadecanoyl, n-C16:0) + Diphosphate  (cytosol)
   Genes: SEED_fig_6666666_289157_peg_755

97. Lysophospholipase L2 (2-acylglycerophosphoethanolamine, n-C18:0) (LPLIPAL2E180), EC 3.1.1.5
   2-Acyl-sn-glycero-3-phosphoethanolamine (n-C18:0) + H2O -> Sn-Glycero-3-phosphoethanolamine + H+ + Octadecanoate (n-C18:0)  (cytosol)
   Genes: SEED_fig_6666666_289157_peg_1640

98. 2-acyl-glycerophospho-ethanolamine acyltransferase (n-C18:0) (2AGPEAT180), EC 2.3.1.40
   2-Acyl-sn-glycero-3-phosphoethanolamine (n-C18:0) + ATP + Octadecanoate (n-C18:0) -> AMP + Phosphatidylethanolamine (dioctadecanoyl, n-C18:0) + Diphosphate  (cytosol)
   Genes: SEED_fig_6666666_289157_peg_755

99. 2-acyl-glycerophospho-glycerol acyltransferase (n-C18:0) (2AGPGAT180)
   2-Acyl-sn-glycero-3-phosphoglycerol (n-C18:0) + ATP + Octadecanoate (n-C18:0) -> AMP + Phosphatidylglycerol (dioctadecanoyl, n-C18:0) + Diphosphate  (cytosol)
   Genes: SEED_fig_6666666_289157_peg_755

100. Phosphatidylglycerol phosphate phosphatase (periplasm, n-C14:0) (PGPP120pp), EC 3.1.3.27
   H2O + Phosphatidylglycerophosphate (didodecanoyl, n-C12:0) -> Phosphatidylglycerol (didodecanoyl, n-C12:0) + Phosphate  (periplasm)
   Genes: SEED_fig_6666666_289157_peg_1214

101. Cardiolipin synthase (periplasmic, n-C12:0) (CLPNS120pp)
   2 Phosphatidylglycerol (didodecanoyl, n-C12:0) <-> Cardiolipin (tetradodecanoyl, n-C12:0) + Glycerol  (periplasm)
   Genes: SEED_fig_6666666_289157_peg_1485 or SEED_fig_6666666_289157_peg_3272

102. Cardiolipin hydrolase (periplasm, n-C12:0) (CLPNH120pp)
   Cardiolipin (tetradodecanoyl, n-C12:0) + H2O -> H+ + 1,2-didodecanoyl-sn-glycerol 3-phosphate + Phosphatidylglycerol (didodecanoyl, n-C12:0)  (periplasm)

103. Phospholipase A2 (phosphatidate, n-C12:0) (periplasm) (PLIPA2A120pp), EC 3.1.1.4
   H2O + 1,2-didodecanoyl-sn-glycerol 3-phosphate -> 1-dodecanoyl-sn-glycerol 3-phosphate + Dodecanoate (n-C12:0) + H+  (periplasm)
   Genes: SEED_fig_6666666_289157_peg_1023

104. Lysophospholipase L1 (2-acylglycerophosphotidate, n-C12:0) (periplasm) (LPLIPAL1A120pp), EC 3.1.1.5
   1-dodecanoyl-sn-glycerol 3-phosphate + H2O -> Dodecanoate (n-C12:0) + Glycerol 3-phosphate + H+  (periplasm)
   Genes: SEED_fig_6666666_289157_peg_1195

105. Phospholipase A1 (phosphatidylglycerol, n-C12:0) (periplasm) (PLIPA1G120pp)
   H2O + Phosphatidylglycerol (didodecanoyl, n-C12:0) -> 2-Acyl-sn-glycero-3-phosphoglycerol (n-C12:0) + Dodecanoate (n-C12:0) + H+  (periplasm)
   Genes: SEED_fig_6666666_289157_peg_1023

106. Phospholipase A2 (phosphatidylglycerol, n-C12:0) (periplasm) (PLIPA2G120pp)
   H2O + Phosphatidylglycerol (didodecanoyl, n-C12:0) -> 1-Acyl-sn-glycero-3-phosphoglycerol (n-C12:0) + Dodecanoate (n-C12:0) + H+  (periplasm)
   Genes: SEED_fig_6666666_289157_peg_1023

107. Lysophospholipase L1 (2-acylglycerophosphoglycerol, n-C12:0) (periplasm) (LPLIPAL1G120pp)
   1-Acyl-sn-glycero-3-phosphoglycerol (n-C12:0) + H2O -> Dodecanoate (n-C12:0) + Glycerophosphoglycerol + H+  (periplasm)
   Genes: SEED_fig_6666666_289157_peg_1195

108. Glycerophosphodiester phosphodiesterase (Glycerophosphoglycerol) (GPDDA4pp), EC 3.1.4.46
   Glycerophosphoglycerol + H2O -> Glycerol + Glycerol 3-phosphate + H+  (periplasm)
   Genes: SEED_fig_6666666_289157_peg_2123

109. Cardiolipin synthase (periplasmic, n-C16:0) (CLPNS160pp)
   2 Phosphatidylglycerol (dihexadecanoyl, n-C16:0) <-> Cardiolipin (tetrahexadecanoyl, n-C16:0) + Glycerol  (periplasm)
   Genes: SEED_fig_6666666_289157_peg_1485 or SEED_fig_6666666_289157_peg_3272

110. Cardiolipin hydrolase (periplasm, n-C16:0) (CLPNH160pp)
   Cardiolipin (tetrahexadecanoyl, n-C16:0) + H2O -> H+ + 1,2-dihexadecanoyl-sn-glycerol 3-phosphate + Phosphatidylglycerol (dihexadecanoyl, n-C16:0)  (periplasm)

111. Phospholipase A2 (phosphatidate, n-C16:0) (periplasm) (PLIPA2A160pp), EC 3.1.1.4
   H2O + 1,2-dihexadecanoyl-sn-glycerol 3-phosphate -> 1-hexadecanoyl-sn-glycerol 3-phosphate + H+ + Hexadecanoate (n-C16:0)  (periplasm)
   Genes: SEED_fig_6666666_289157_peg_1023

112. Lysophospholipase L1 (2-acylglycerophosphotidate, n-C16:0) (periplasm) (LPLIPAL1A160pp), EC 3.1.1.5
   1-hexadecanoyl-sn-glycerol 3-phosphate + H2O -> Glycerol 3-phosphate + H+ + Hexadecanoate (n-C16:0)  (periplasm)
   Genes: SEED_fig_6666666_289157_peg_1195

113. Phospholipase A1 (phosphatidylglycerol, n-C16:0) (periplasm) (PLIPA1G160pp)
   H2O + Phosphatidylglycerol (dihexadecanoyl, n-C16:0) -> 2-Acyl-sn-glycero-3-phosphoglycerol (n-C16:0) + H+ + Hexadecanoate (n-C16:0)  (periplasm)
   Genes: SEED_fig_6666666_289157_peg_1023

114. Phospholipase A2 (phosphatidylglycerol, n-C16:0) (periplasm) (PLIPA2G160pp)
   H2O + Phosphatidylglycerol (dihexadecanoyl, n-C16:0) -> 1-Acyl-sn-glycero-3-phosphoglycerol (n-C16:0) + H+ + Hexadecanoate (n-C16:0)  (periplasm)
   Genes: SEED_fig_6666666_289157_peg_1023

115. Lysophospholipase L1 (2-acylglycerophosphoglycerol, n-C16:0) (periplasm) (LPLIPAL1G160pp)
   1-Acyl-sn-glycero-3-phosphoglycerol (n-C16:0) + H2O -> Glycerophosphoglycerol + H+ + Hexadecanoate (n-C16:0)  (periplasm)
   Genes: SEED_fig_6666666_289157_peg_1195

116. Cardiolipin synthase (periplasmic, n-C16:1) (CLPNS161pp)
   2 Phosphatidylglycerol (dihexadec-9-enoyl, n-C16:1) <-> Cardiolipin (tetrahexadec-9-enoyl, n-C16:1) + Glycerol  (periplasm)
   Genes: SEED_fig_6666666_289157_peg_1485 or SEED_fig_6666666_289157_peg_3272

117. Cardiolipin hydrolase (periplasm, n-C16:1) (CLPNH161pp)
   Cardiolipin (tetrahexadec-9-enoyl, n-C16:1) + H2O -> H+ + 1,2-dihexadec-9-enoyl-sn-glycerol 3-phosphate + Phosphatidylglycerol (dihexadec-9-enoyl, n-C16:1)  (periplasm)

118. Phosphatidate phosphatase (periplasmic, n-C16:1) (PAPA161pp)
   H2O + 1,2-dihexadec-9-enoyl-sn-glycerol 3-phosphate -> 1,2-Diacyl-sn-glycerol (dihexadec-9-enoyl, n-C16:1) + Phosphate  (periplasm)

119. Phospholipase A2 (phosphatidate, n-C16:1) (periplasm) (PLIPA2A161pp)
   H2O + 1,2-dihexadec-9-enoyl-sn-glycerol 3-phosphate -> 1-hexadec-9-enoyl-sn-glycerol 3-phosphate + H+ + Hexadecenoate (n-C16:1)  (periplasm)
   Genes: SEED_fig_6666666_289157_peg_1023

120. Lysophospholipase L1 (2-acylglycerophosphotidate, n-C16:1) (periplasm) (LPLIPAL1A161pp)
   1-hexadec-9-enoyl-sn-glycerol 3-phosphate + H2O -> Glycerol 3-phosphate + H+ + Hexadecenoate (n-C16:1)  (periplasm)
   Genes: SEED_fig_6666666_289157_peg_1195

121. Phospholipase A1 (phosphatidylglycerol, n-C16:1) (periplasm) (PLIPA1G161pp)
   H2O + Phosphatidylglycerol (dihexadec-9-enoyl, n-C16:1) -> 2-Acyl-sn-glycero-3-phosphoglycerol (n-C16:1) + H+ + Hexadecenoate (n-C16:1)  (periplasm)
   Genes: SEED_fig_6666666_289157_peg_1023

122. Phospholipase A2 (phosphatidylglycerol, n-C16:1) (periplasm) (PLIPA2G161pp)
   H2O + Phosphatidylglycerol (dihexadec-9-enoyl, n-C16:1) -> 1-Acyl-sn-glycero-3-phosphoglycerol (n-C16:1) + H+ + Hexadecenoate (n-C16:1)  (periplasm)
   Genes: SEED_fig_6666666_289157_peg_1023

123. Lysophospholipase L1 (2-acylglycerophosphoglycerol, n-C16:1) (periplasm) (LPLIPAL1G161pp)
   1-Acyl-sn-glycero-3-phosphoglycerol (n-C16:1) + H2O -> Glycerophosphoglycerol + H+ + Hexadecenoate (n-C16:1)  (periplasm)
   Genes: SEED_fig_6666666_289157_peg_1195

124. Cardiolipin synthase (periplasmic, n-C18:0) (CLPNS180pp)
   2 Phosphatidylglycerol (dioctadecanoyl, n-C18:0) <-> Cardiolipin (tetraoctadecanoyl, n-C18:0) + Glycerol  (periplasm)
   Genes: SEED_fig_6666666_289157_peg_1485 or SEED_fig_6666666_289157_peg_3272

125. Cardiolipin hydrolase (periplasm, n-C18:0) (CLPNH180pp)
   Cardiolipin (tetraoctadecanoyl, n-C18:0) + H2O -> H+ + 1,2-dioctadecanoyl-sn-glycerol 3-phosphate + Phosphatidylglycerol (dioctadecanoyl, n-C18:0)  (periplasm)

126. Phospholipase A2 (phosphatidate, n-C18:0) (periplasm) (PLIPA2A180pp), EC 3.1.1.4
   H2O + 1,2-dioctadecanoyl-sn-glycerol 3-phosphate -> 1-octadecanoyl-sn-glycerol 3-phosphate + H+ + Octadecanoate (n-C18:0)  (periplasm)
   Genes: SEED_fig_6666666_289157_peg_1023

127. Lysophospholipase L1 (2-acylglycerophosphotidate, n-C18:0) (periplasm) (LPLIPAL1A180pp), EC 3.1.1.5
   1-octadecanoyl-sn-glycerol 3-phosphate + H2O -> Glycerol 3-phosphate + H+ + Octadecanoate (n-C18:0)  (periplasm)
   Genes: SEED_fig_6666666_289157_peg_1195

128. Phospholipase A1 (phosphatidylglycerol, n-C18:0) (periplasm) (PLIPA1G180pp)
   H2O + Phosphatidylglycerol (dioctadecanoyl, n-C18:0) -> 2-Acyl-sn-glycero-3-phosphoglycerol (n-C18:0) + H+ + Octadecanoate (n-C18:0)  (periplasm)
   Genes: SEED_fig_6666666_289157_peg_1023

129. Phospholipase A2 (phosphatidylglycerol, n-C18:0) (periplasm) (PLIPA2G180pp)
   H2O + Phosphatidylglycerol (dioctadecanoyl, n-C18:0) -> 1-Acyl-sn-glycero-3-phosphoglycerol (n-C18:0) + H+ + Octadecanoate (n-C18:0)  (periplasm)
   Genes: SEED_fig_6666666_289157_peg_1023

130. Lysophospholipase L1 (2-acylglycerophosphoglycerol, n-C18:0) (periplasm) (LPLIPAL1G180pp)
   1-Acyl-sn-glycero-3-phosphoglycerol (n-C18:0) + H2O -> Glycerophosphoglycerol + H+ + Octadecanoate (n-C18:0)  (periplasm)
   Genes: SEED_fig_6666666_289157_peg_1195

131. Cardiolipin synthase (periplasmic, n-C18:1) (CLPNS181pp)
   2 Phosphatidylglycerol (dioctadec-11-enoyl, n-C18:1) <-> Cardiolipin (tetraoctadec-11-enoyl, n-C18:1) + Glycerol  (periplasm)
   Genes: SEED_fig_6666666_289157_peg_1485 or SEED_fig_6666666_289157_peg_3272

132. Cardiolipin hydrolase (periplasm, n-C18:1) (CLPNH181pp)
   Cardiolipin (tetraoctadec-11-enoyl, n-C18:1) + H2O -> H+ + 1,2-dioctadec-11-enoyl-sn-glycerol 3-phosphate + Phosphatidylglycerol (dioctadec-11-enoyl, n-C18:1)  (periplasm)

133. Phosphatidate phosphatase (periplasmic, n-C18:1) (PAPA181pp)
   H2O + 1,2-dioctadec-11-enoyl-sn-glycerol 3-phosphate -> 1,2-Diacyl-sn-glycerol (dioctadec-11-enoyl, n-C18:1) + Phosphate  (periplasm)

134. Phospholipase A2 (phosphatidate, n-C18:1) (periplasm) (PLIPA2A181pp)
   H2O + 1,2-dioctadec-11-enoyl-sn-glycerol 3-phosphate -> 1-octadec-11-enoyl-sn-glycerol 3-phosphate + H+ + Octadecenoate (n-C18:1)  (periplasm)
   Genes: SEED_fig_6666666_289157_peg_1023

135. Lysophospholipase L1 (2-acylglycerophosphotidate, n-C18:1) (periplasm) (LPLIPAL1A181pp)
   1-octadec-11-enoyl-sn-glycerol 3-phosphate + H2O -> Glycerol 3-phosphate + H+ + Octadecenoate (n-C18:1)  (periplasm)
   Genes: SEED_fig_6666666_289157_peg_1195

136. Phospholipase A1 (phosphatidylglycerol, n-C18:1) (periplasm) (PLIPA1G181pp)
   H2O + Phosphatidylglycerol (dioctadec-11-enoyl, n-C18:1) -> 2-Acyl-sn-glycero-3-phosphoglycerol (n-C18:1) + H+ + Octadecenoate (n-C18:1)  (periplasm)
   Genes: SEED_fig_6666666_289157_peg_1023

137. Phospholipase A2 (phosphatidylglycerol, n-C18:1) (periplasm) (PLIPA2G181pp)
   H2O + Phosphatidylglycerol (dioctadec-11-enoyl, n-C18:1) -> 1-Acyl-sn-glycero-3-phosphoglycerol (n-C18:1) + H+ + Octadecenoate (n-C18:1)  (periplasm)
   Genes: SEED_fig_6666666_289157_peg_1023

138. Lysophospholipase L1 (2-acylglycerophosphoglycerol, n-C18:1) (periplasm) (LPLIPAL1G181pp)
   1-Acyl-sn-glycero-3-phosphoglycerol (n-C18:1) + H2O -> Glycerophosphoglycerol + H+ + Octadecenoate (n-C18:1)  (periplasm)
   Genes: SEED_fig_6666666_289157_peg_1195

139. Phosphatidylglycerol phosphate phosphatase (periplasm, n-C14:0) (PGPP140pp)
   H2O + Phosphatidylglycerophosphate (ditetradecanoyl, n-C14:0) -> Phosphatidylglycerol (ditetradecanoyl, n-C14:0) + Phosphate  (periplasm)
   Genes: SEED_fig_6666666_289157_peg_1214

140. Phospholipase A1 (phosphatidylglycerol, n-C14:0) (periplasm) (PLIPA1G140pp)
   H2O + Phosphatidylglycerol (ditetradecanoyl, n-C14:0) -> 2-Acyl-sn-glycero-3-phosphoglycerol (n-C14:0) + H+ + Tetradecanoate (n-C14:0)  (periplasm)
   Genes: SEED_fig_6666666_289157_peg_1023

141. Phospholipase A2 (phosphatidylglycerol, n-C14:0) (periplasm) (PLIPA2G140pp)
   H2O + Phosphatidylglycerol (ditetradecanoyl, n-C14:0) -> 1-Acyl-sn-glycero-3-phosphoglycerol (n-C14:0) + H+ + Tetradecanoate (n-C14:0)  (periplasm)
   Genes: SEED_fig_6666666_289157_peg_1023

142. Lysophospholipase L1 (2-acylglycerophosphoglycerol, n-C14:0) (periplasm) (LPLIPAL1G140pp)
   1-Acyl-sn-glycero-3-phosphoglycerol (n-C14:0) + H2O -> Glycerophosphoglycerol + H+ + Tetradecanoate (n-C14:0)  (periplasm)
   Genes: SEED_fig_6666666_289157_peg_1195

143. Phosphatidylglycerol phosphate phosphatase (periplasm, n-C14:1) (PGPP141pp)
   H2O + Phosphatidylglycerophosphate (ditetradec-7-enoyl, n-C14:1) -> Phosphatidylglycerol (ditetradec-7-enoyl, n-C14:1) + Phosphate  (periplasm)
   Genes: SEED_fig_6666666_289157_peg_1214

144. Phospholipase A1 (phosphatidylglycerol, n-C14:1) (periplasm) (PLIPA1G141pp)
   H2O + Phosphatidylglycerol (ditetradec-7-enoyl, n-C14:1) -> 2-Acyl-sn-glycero-3-phosphoglycerol (n-C14:1) + H+ + Tetradecenoate (n-C14:1)  (periplasm)
   Genes: SEED_fig_6666666_289157_peg_1023

145. Phospholipase A2 (phosphatidylglycerol, n-C14:1) (periplasm) (PLIPA2G141pp)
   H2O + Phosphatidylglycerol (ditetradec-7-enoyl, n-C14:1) -> 1-Acyl-sn-glycero-3-phosphoglycerol (n-C14:1) + H+ + Tetradecenoate (n-C14:1)  (periplasm)
   Genes: SEED_fig_6666666_289157_peg_1023

146. Lysophospholipase L1 (2-acylglycerophosphoglycerol, n-C14:1) (periplasm) (LPLIPAL1G141pp)
   1-Acyl-sn-glycero-3-phosphoglycerol (n-C14:1) + H2O -> Glycerophosphoglycerol + H+ + Tetradecenoate (n-C14:1)  (periplasm)
   Genes: SEED_fig_6666666_289157_peg_1195

147. Phosphatidylglycerol phosphate phosphatase (periplasm, n-C16:0) (PGPP160pp), EC 3.1.3.27
   H2O + Phosphatidylglycerophosphate (dihexadecanoyl, n-C16:0) -> Phosphatidylglycerol (dihexadecanoyl, n-C16:0) + Phosphate  (periplasm)
   Genes: SEED_fig_6666666_289157_peg_1214

148. Phosphatidylglycerol phosphate phosphatase (periplasm, n-C16:1) (PGPP161pp), EC 3.1.3.27
   H2O + Phosphatidylglycerophosphate (dihexadec-9-enoyl, n-C16:1) -> Phosphatidylglycerol (dihexadec-9-enoyl, n-C16:1) + Phosphate  (periplasm)
   Genes: SEED_fig_6666666_289157_peg_1214

149. Phosphatidylglycerol phosphate phosphatase (periplasm, n-C18:0) (PGPP180pp), EC 3.1.3.27
   H2O + Phosphatidylglycerophosphate (dioctadecanoyl, n-C18:0) -> Phosphatidylglycerol (dioctadecanoyl, n-C18:0) + Phosphate  (periplasm)
   Genes: SEED_fig_6666666_289157_peg_1214

150. Phosphatidylglycerol phosphate phosphatase (periplasm, n-C18:1) (PGPP181pp), EC 3.1.3.27
   H2O + Phosphatidylglycerophosphate (dioctadec-11-enoyl, n-C18:1) -> Phosphatidylglycerol (dioctadec-11-enoyl, n-C18:1) + Phosphate  (periplasm)
   Genes: SEED_fig_6666666_289157_peg_1214

151. Phospholipase A1 (phosphatidylethanolamine, n-C12:0) (periplasm) (PLIPA1E120pp)
   H2O + Phosphatidylethanolamine (didodecanoyl, n-C12:0) -> 2-Acyl-sn-glycero-3-phosphoethanolamine (n-C12:0) + Dodecanoate (n-C12:0) + H+  (periplasm)
   Genes: SEED_fig_6666666_289157_peg_1023

152. Phospholipase A1 (phosphatidylethanolamine, n-C14:0) (periplasm) (PLIPA1E140pp)
   H2O + Phosphatidylethanolamine (ditetradecanoyl, n-C14:0) -> 2-Acyl-sn-glycero-3-phosphoethanolamine (n-C14:0) + H+ + Tetradecanoate (n-C14:0)  (periplasm)
   Genes: SEED_fig_6666666_289157_peg_1023

153. Phospholipase A1 (phosphatidylethanolamine, n-C14:1) (periplasm) (PLIPA1E141pp)
   H2O + Phosphatidylethanolamine (ditetradec-7-enoyl, n-C14:1) -> 2-Acyl-sn-glycero-3-phosphoethanolamine (n-C14:1) + H+ + Tetradecenoate (n-C14:1)  (periplasm)
   Genes: SEED_fig_6666666_289157_peg_1023

154. Phospholipase A1 (phosphatidylethanolamine, n-C16:0) (periplasm) (PLIPA1E160pp), EC 3.1.1.32
   H2O + Phosphatidylethanolamine (dihexadecanoyl, n-C16:0) -> 2-Acyl-sn-glycero-3-phosphoethanolamine (n-C16:0) + H+ + Hexadecanoate (n-C16:0)  (periplasm)
   Genes: SEED_fig_6666666_289157_peg_1023

155. Phospholipase A1 (phosphatidylethanolamine, n-C16:1) (periplasm) (PLIPA1E161pp)
   H2O + Phosphatidylethanolamine (dihexadec-9enoyl, n-C16:1) -> 2-Acyl-sn-glycero-3-phosphoethanolamine (n-C16:1) + H+ + Hexadecenoate (n-C16:1)  (periplasm)
   Genes: SEED_fig_6666666_289157_peg_1023

156. Phospholipase A1 (phosphatidylethanolamine, n-C18:0) (periplasm) (PLIPA1E180pp), EC 3.1.1.32
   H2O + Phosphatidylethanolamine (dioctadecanoyl, n-C18:0) -> 2-Acyl-sn-glycero-3-phosphoethanolamine (n-C18:0) + H+ + Octadecanoate (n-C18:0)  (periplasm)
   Genes: SEED_fig_6666666_289157_peg_1023

157. Phospholipase A1 (phosphatidylethanolamine, n-C18:1) (periplasm) (PLIPA1E181pp)
   H2O + Phosphatidylethanolamine (dioctadec-11-enoyl, n-C18:1) -> 2-Acyl-sn-glycero-3-phosphoethanolamine (n-C18:1) + H+ + Octadecenoate (n-C18:1)  (periplasm)
   Genes: SEED_fig_6666666_289157_peg_1023

158. Phospholipase A2 (phosphatidate, n-C14:0) (periplasm) (PLIPA2A140pp), EC 3.1.1.4
   H2O + 1,2-ditetradecanoyl-sn-glycerol 3-phosphate -> 1-tetradecanoyl-sn-glycerol 3-phosphate + H+ + Tetradecanoate (n-C14:0)  (periplasm)
   Genes: SEED_fig_6666666_289157_peg_1023

159. Lysophospholipase L1 (2-acylglycerophosphotidate, n-C14:0) (periplasm) (LPLIPAL1A140pp), EC 3.1.1.5
   1-tetradecanoyl-sn-glycerol 3-phosphate + H2O -> Glycerol 3-phosphate + H+ + Tetradecanoate (n-C14:0)  (periplasm)
   Genes: SEED_fig_6666666_289157_peg_1195

160. Phospholipase A2 (phosphatidate, n-C14:1) (periplasm) (PLIPA2A141pp), EC 3.1.1.4
   H2O + 1,2-ditetradec-7-enoyl-sn-glycerol 3-phosphate -> 1-tetradec-7-enoyl-sn-glycerol 3-phosphate + H+ + Tetradecenoate (n-C14:1)  (periplasm)
   Genes: SEED_fig_6666666_289157_peg_1023

161. Lysophospholipase L1 (2-acylglycerophosphotidate, n-C14:1) (periplasm) (LPLIPAL1A141pp), EC 3.1.1.5
   1-tetradec-7-enoyl-sn-glycerol 3-phosphate + H2O -> Glycerol 3-phosphate + H+ + Tetradecenoate (n-C14:1)  (periplasm)
   Genes: SEED_fig_6666666_289157_peg_1195

162. Phospholipase A2 (phosphatidylethanolamine, n-C12:0) (periplasm) (PLIPA2E120pp)
   H2O + Phosphatidylethanolamine (didodecanoyl, n-C12:0) -> 1-Acyl-sn-glycero-3-phosphoethanolamine (n-C12:0) + Dodecanoate (n-C12:0) + H+  (periplasm)
   Genes: SEED_fig_6666666_289157_peg_1023

163. Lysophospholipase L1 (2-acylglycerophosphoethanolamine, n-C12:0) (periplasm) (LPLIPAL1E120pp)
   1-Acyl-sn-glycero-3-phosphoethanolamine (n-C12:0) + H2O -> Dodecanoate (n-C12:0) + Sn-Glycero-3-phosphoethanolamine + H+  (periplasm)
   Genes: SEED_fig_6666666_289157_peg_1195

164. Glycerophosphodiester phosphodiesterase (Glycerophosphoethanolamine) (GPDDA2pp), EC 3.1.4.46
   Sn-Glycero-3-phosphoethanolamine + H2O -> Ethanolamine + Glycerol 3-phosphate + H+  (periplasm)
   Genes: SEED_fig_6666666_289157_peg_2123

165. Phospholipase A2 (phosphatidylethanolamine, n-C14:0) (periplasm) (PLIPA2E140pp)
   H2O + Phosphatidylethanolamine (ditetradecanoyl, n-C14:0) -> 1-Acyl-sn-glycero-3-phosphoethanolamine (n-C14:0) + H+ + Tetradecanoate (n-C14:0)  (periplasm)
   Genes: SEED_fig_6666666_289157_peg_1023

166. Lysophospholipase L1 (2-acylglycerophosphoethanolamine, n-C14:0) (periplasm) (LPLIPAL1E140pp)
   1-Acyl-sn-glycero-3-phosphoethanolamine (n-C14:0) + H2O -> Sn-Glycero-3-phosphoethanolamine + H+ + Tetradecanoate (n-C14:0)  (periplasm)
   Genes: SEED_fig_6666666_289157_peg_1195

167. Phospholipase A2 (phosphatidylethanolamine, n-C14:1) (periplasm) (PLIPA2E141pp)
   H2O + Phosphatidylethanolamine (ditetradec-7-enoyl, n-C14:1) -> 1-Acyl-sn-glycero-3-phosphoethanolamine (n-C14:1) + H+ + Tetradecenoate (n-C14:1)  (periplasm)
   Genes: SEED_fig_6666666_289157_peg_1023

168. Lysophospholipase L1 (2-acylglycerophosphoethanolamine, n-C14:1) (periplasm) (LPLIPAL1E141pp)
   1-Acyl-sn-glycero-3-phosphoethanolamine (n-C14:1) + H2O -> Sn-Glycero-3-phosphoethanolamine + H+ + Tetradecenoate (n-C14:1)  (periplasm)
   Genes: SEED_fig_6666666_289157_peg_1195

169. Phospholipase A2 (phosphatidylethanolamine, n-C16:0) (periplasm) (PLIPA2E160pp)
   H2O + Phosphatidylethanolamine (dihexadecanoyl, n-C16:0) -> 1-Acyl-sn-glycero-3-phosphoethanolamine (n-C16:0) + H+ + Hexadecanoate (n-C16:0)  (periplasm)
   Genes: SEED_fig_6666666_289157_peg_1023

170. Lysophospholipase L1 (2-acylglycerophosphoethanolamine, n-C16:0) (periplasm) (LPLIPAL1E160pp)
   1-Acyl-sn-glycero-3-phosphoethanolamine (n-C16:0) + H2O -> Sn-Glycero-3-phosphoethanolamine + H+ + Hexadecanoate (n-C16:0)  (periplasm)
   Genes: SEED_fig_6666666_289157_peg_1195

171. Phospholipase A2 (phosphatidylethanolamine, n-C16:1) (periplasm) (PLIPA2E161pp)
   H2O + Phosphatidylethanolamine (dihexadec-9enoyl, n-C16:1) -> 1-Acyl-sn-glycero-3-phosphoethanolamine (n-C16:1) + H+ + Hexadecenoate (n-C16:1)  (periplasm)
   Genes: SEED_fig_6666666_289157_peg_1023

172. Lysophospholipase L1 (2-acylglycerophosphoethanolamine, n-C16:1) (periplasm) (LPLIPAL1E161pp)
   1-Acyl-sn-glycero-3-phosphoethanolamine (n-C16:1) + H2O -> Sn-Glycero-3-phosphoethanolamine + H+ + Hexadecenoate (n-C16:1)  (periplasm)
   Genes: SEED_fig_6666666_289157_peg_1195

173. Phospholipase A2 (phosphatidylethanolamine, n-C18:0) (periplasm) (PLIPA2E180pp)
   H2O + Phosphatidylethanolamine (dioctadecanoyl, n-C18:0) -> 1-Acyl-sn-glycero-3-phosphoethanolamine (n-C18:0) + H+ + Octadecanoate (n-C18:0)  (periplasm)
   Genes: SEED_fig_6666666_289157_peg_1023

174. Lysophospholipase L1 (2-acylglycerophosphoethanolamine, n-C18:0) (periplasm) (LPLIPAL1E180pp)
   1-Acyl-sn-glycero-3-phosphoethanolamine (n-C18:0) + H2O -> Sn-Glycero-3-phosphoethanolamine + H+ + Octadecanoate (n-C18:0)  (periplasm)
   Genes: SEED_fig_6666666_289157_peg_1195

175. Phospholipase A2 (phosphatidylethanolamine, n-C18:1) (periplasm) (PLIPA2E181pp)
   H2O + Phosphatidylethanolamine (dioctadec-11-enoyl, n-C18:1) -> 1-Acyl-sn-glycero-3-phosphoethanolamine (n-C18:1) + H+ + Octadecenoate (n-C18:1)  (periplasm)
   Genes: SEED_fig_6666666_289157_peg_1023

176. Lysophospholipase L1 (2-acylglycerophosphoethanolamine, n-C18:1) (periplasm) (LPLIPAL1E181pp)
   1-Acyl-sn-glycero-3-phosphoethanolamine (n-C18:1) + H2O -> Sn-Glycero-3-phosphoethanolamine + H+ + Octadecenoate (n-C18:1)  (periplasm)
   Genes: SEED_fig_6666666_289157_peg_1195